EMBL GEMs Vibrio alginolyticus RM 24 2: Cofactor and Prosthetic Group Biosynthesis
Organism: Vibrio alginolyticus RM 24 2
160 reactions and 149 genes.
The model file names no subsystems; reactions are grouped by the subsystem or pathway that their identifiers have in BiGG, VMH, KEGG or MetaCyc, so a group may be only a fragment of its pathway.

reaction | equation | compartment | EC | gene rule | PMID
ADCS: 4-amino-4-deoxychorismate synthase | Chorismate + L-Glutamine => 4-amino-4-deoxychorismate + L-Glutamate | cytosol | 2.6.1.85 | WP_053309546.1 and WP_053312299.1 | -
ADCL: 4-aminobenzoate synthase | 4-amino-4-deoxychorismate => 4-Aminobenzoate + H+ + Pyruvate | cytosol | 4.1.3.38 | WP_053311757.1 or WP_053311758.1 | -
DHPS2: Dihydropteroate synthase | 4-Aminobenzoate + 6-hydroxymethyl-dihydropterin pyrophosphate => Dihydropteroate + Diphosphate | cytosol | 2.5.1.15 | WP_053311269.1 | -
DHFS: Dihydrofolate synthase | ATP + Dihydropteroate + L-Glutamate => ADP + 7,8-Dihydrofolate + H+ + Phosphate | cytosol | 6.3.2.17 | WP_053310227.1 | -
DHFR: Dihydrofolate reductase | 7,8-Dihydrofolate + H+ + Nicotinamide adenine dinucleotide phosphate - reduced <=> Nicotinamide adenine dinucleotide phosphate + 5,6,7,8-Tetrahydrofolate | cytosol | 1.5.1.3 | WP_053308757.1 | -
DXPS: 1-deoxy-D-xylulose 5-phosphate synthase | Glyceraldehyde 3-phosphate + H+ + Pyruvate => CO2 + 1-deoxy-D-xylulose 5-phosphate | cytosol | 2.2.1.7 | WP_053310331.1 | -
DXPRIi: 1-deoxy-D-xylulose reductoisomerase | 1-deoxy-D-xylulose 5-phosphate + H+ + Nicotinamide adenine dinucleotide phosphate - reduced => 2-C-methyl-D-erythritol 4-phosphate + Nicotinamide adenine dinucleotide phosphate | cytosol | 1.1.1.267 | WP_053311006.1 | -
MEPCT: 2-C-methyl-D-erythritol 4-phosphate cytidylyltransferase | 2-C-methyl-D-erythritol 4-phosphate + CTP + H+ => 4-(cytidine 5'-diphospho)-2-C-methyl-D-erythritol + Diphosphate | cytosol | 2.7.7.60 | WP_053311369.1 | -
CDPMEK: 4-(cytidine 5'-diphospho)-2-C-methyl-D-erythritol kinase | 4-(cytidine 5'-diphospho)-2-C-methyl-D-erythritol + ATP => 2-phospho-4-(cytidine 5'-diphospho)-2-C-methyl-D-erythritol + ADP + H+ | cytosol | 2.7.1.148 | WP_053311920.1 | -
MECDPS: 2-C-methyl-D-erythritol 2,4-cyclodiphosphate synthase | 2-phospho-4-(cytidine 5'-diphospho)-2-C-methyl-D-erythritol => 2-C-methyl-D-erythritol 2,4-cyclodiphosphate + CMP | cytosol | 4.6.1.12 | WP_053311368.1 | -
MECDPDH2: 2C-methyl-D-erythritol 2,4 cyclodiphosphate dehydratase | 2-C-methyl-D-erythritol 2,4-cyclodiphosphate + Nicotinamide adenine dinucleotide - reduced => 1-hydroxy-2-methyl-2-(E)-butenyl 4-diphosphate + H2O + Nicotinamide adenine dinucleotide | cytosol | - | WP_053310396.1 | -
DMPPS: 1-hydroxy-2-methyl-2-(E)-butenyl 4-diphosphate reductase (dmpp) | H+ + 1-hydroxy-2-methyl-2-(E)-butenyl 4-diphosphate + Nicotinamide adenine dinucleotide - reduced => Dimethylallyl diphosphate + H2O + Nicotinamide adenine dinucleotide | cytosol | 1.17.1.2 | WP_053310123.1 or WP_053311228.1 | -
DMATT: Dimethylallyltranstransferase | Dimethylallyl diphosphate + Isopentenyl diphosphate => Geranyl diphosphate + Diphosphate | cytosol | 2.5.1.1 | WP_053310330.1 | -
GRTT: Geranyltranstransferase | Geranyl diphosphate + Isopentenyl diphosphate => Farnesyl diphosphate + Diphosphate | cytosol | 2.5.1.10 | WP_053310330.1 | -
OCTDPS: Octaprenyl pyrophosphate synthase | Farnesyl diphosphate + 5 Isopentenyl diphosphate => All-trans-Octaprenyl diphosphate + 5 Diphosphate | cytosol | 2.5.1.90 | WP_053308763.1 | -
DHNAOT: 1,4-dihydroxy-2-naphthoate octaprenyltransferase | 1,4-Dihydroxy-2-naphthoate + All-trans-Octaprenyl diphosphate => 2-Demethylmenaquinone 8 + CO2 + H+ + Diphosphate | cytosol | - | WP_053309605.1 | -
AMMQT8_2: S-adenosylmethione:2-demethylmenaquinone methyltransferase | 2-Demethylmenaquinone 8 + S-Adenosyl-L-methionine => S-Adenosyl-L-homocysteine + H+ + Menaquinone 8 | cytosol | - | WP_053309604.1 or WP_053309770.1 | -
ASPO4: L-aspartate oxidase | L-Aspartate + Menaquinone 8 => H+ + Iminoaspartate + Menaquinol 8 | cytosol | - | WP_053310726.1 | -
QULNS: Quinolinate synthase | Dihydroxyacetone phosphate + Iminoaspartate => 2 H2O + Phosphate + Quinolinate | cytosol | 2.5.1.72 | WP_053310047.1 | -
NNDPR: Nicotinate-nucleotide diphosphorylase (carboxylating) | 2 H+ + 5-Phospho-alpha-D-ribose 1-diphosphate + Quinolinate => CO2 + Nicotinate D-ribonucleotide + Diphosphate | cytosol | 2.4.2.19 | WP_053311332.1 | -
DHNAOT4: 1,4-dihydroxy-2-naphthoate octaprenyltransferase | 1,4-Dihydroxy-2-naphthoate + H+ + All-trans-Octaprenyl diphosphate => 2-Demethylmenaquinol 8 + CO2 + Diphosphate | cytosol | 2.5.1.74 | WP_053309605.1 | -
AMMQLT8: S-adenosylmethione:2-demthylmenaquinole methyltransferase (menaquinone 8) | 2-Demethylmenaquinol 8 + S-Adenosyl-L-methionine => S-Adenosyl-L-homocysteine + H+ + Menaquinol 8 | cytosol | 2.1.1.163 | WP_053309770.1 | -
HBZOPT: Hydroxybenzoate octaprenyltransferase | 4-Hydroxybenzoate + All-trans-Octaprenyl diphosphate => 3-Octaprenyl-4-hydroxybenzoate + Diphosphate | cytosol | 2.5.1.39 | WP_053311437.1 | -
OPHBDC: Octaprenyl-hydroxybenzoate decarboxylase | 3-Octaprenyl-4-hydroxybenzoate + H+ => 2-Octaprenylphenol + CO2 | cytosol | 4.1.1.98 | WP_053312257.1 | -
OPHHX: 2-Octaprenylphenol hydroxylase | 2-Octaprenylphenol + 0.5 O2 => 2-Octaprenyl-6-hydroxyphenol | cytosol | - | WP_053309768.1 | -
UDCPDPS: Undecaprenyl diphosphate synthase | Farnesyl diphosphate + 8 Isopentenyl diphosphate => 8 Diphosphate + Undecaprenyl diphosphate | cytosol | 2.5.1, 2.5.1.31, 2.5.1. | WP_053310922.1 | -
IPDPS: 1-hydroxy-2-methyl-2-(E)-butenyl 4-diphosphate reductase (ipdp) | H+ + 1-hydroxy-2-methyl-2-(E)-butenyl 4-diphosphate + Nicotinamide adenine dinucleotide - reduced => H2O + Isopentenyl diphosphate + Nicotinamide adenine dinucleotide | cytosol | 1.17.1.2 | WP_053310123.1 or WP_053311228.1 | -
MECDPDH5: 2C-methyl-D-erythritol 2,4 cyclodiphosphate dehydratase | 2-C-methyl-D-erythritol 2,4-cyclodiphosphate + 2 Flavodoxin reduced + H+ => 2 Flavodoxin semi oxidized + 1-hydroxy-2-methyl-2-(E)-butenyl 4-diphosphate + H2O | cytosol | - | (WP_053310396.1 and WP_053311330.1) or (WP_053310396.1 and WP_053311831.1) | -
PDX5PS: Pyridoxine 5'-phosphate synthase | 1-deoxy-D-xylulose 5-phosphate + Nicotinamide adenine dinucleotide + O-Phospho-4-hydroxy-L-threonine => CO2 + H+ + 2 H2O + Nicotinamide adenine dinucleotide - reduced + Pyridoxine 5'-phosphate + Phosphate | cytosol | - | WP_053308753.1 and WP_053310735.1 | -
PDX5POi: Pyridoxine 5'-phosphate oxidase | O2 + Pyridoxine 5'-phosphate => Hydrogen peroxide + Pyridoxal 5'-phosphate | cytosol | 1.4.3.5 | WP_053308959.1 | -
ALATA_D2: D-alanine transaminase | D-Alanine + Pyridoxal 5'-phosphate => Pyridoxamine 5'-phosphate + Pyruvate | cytosol | - | WP_053310283.1 or WP_053310497.1 or (WP_053310283.1 and WP_053310497.1) | -
PYAM5PO: Pyridoxamine 5'-phosphate oxidase | H2O + O2 + Pyridoxamine 5'-phosphate => Hydrogen peroxide + Ammonium + Pyridoxal 5'-phosphate | cytosol | 1.4.3.5 | WP_053308959.1 | -
ALATA_L2: Alanine transaminase | L-Alanine + Pyridoxal 5'-phosphate => Pyridoxamine 5'-phosphate + Pyruvate | cytosol | - | WP_053310283.1 or WP_053310497.1 or (WP_053310283.1 and WP_053310497.1) | -
PYDXPP: Pyridoxal 5-phosphate phosphatase | H2O + Pyridoxal 5'-phosphate => Phosphate + Pyridoxal | cytosol | 3.1.3.74 | WP_053310623.1 or WP_053311414.1 or WP_053311626.1 | -
PYDXK: Pyridoxal kinase | ATP + Pyridoxal => ADP + H+ + Pyridoxal 5'-phosphate | cytosol | 2.7.1.35 | WP_053310623.1 or WP_053312354.1 | -
PDXPP: Pyridoxine 5-phosphate phosphatase | H2O + Pyridoxine 5'-phosphate => Phosphate + Pyridoxine | cytosol | 3.1.3.74 | WP_053310623.1 or WP_053311626.1 | -
PYDXNK: Pyridoxine kinase | ATP + Pyridoxine => ADP + H+ + Pyridoxine 5'-phosphate | cytosol | 2.7.1.35 | WP_053310623.1 | -
THZPSN: Thiazole phosphate synthesis | ATP + L-Cysteine + 1-deoxy-D-xylulose 5-phosphate + L-Tyrosine => 4-Methyl-5-(2-phosphoethyl)-thiazole + L-Alanine + AMP + CO2 + H+ + H2O + Diphosphate + 4-Hydroxy-benzyl alcohol | cytosol | - | WP_053310913.1 or (WP_053309786.1 and WP_053309787.1 and WP_053309789.1 and WP_053310326.1 and WP_053310879.1) or (WP_053309786.1 and WP_053309787.1 and WP_053309788.1 and WP_053309789.1 and WP_053310326.1 and WP_053310407.1) | -
TMPPP: Thiamine-phosphate diphosphorylase | 2-Methyl-4-amino-5-hydroxymethylpyrimidine diphosphate + 4-Methyl-5-(2-phosphoethyl)-thiazole + H+ => Diphosphate + Thiamin monophosphate | cytosol | 2.5.1.3 | WP_053309790.1 | -
TMPK: Thiamine-phosphate kinase | ATP + Thiamin monophosphate => ADP + Thiamine diphosphate | cytosol | 2.7.4.16 | WP_053310326.1 or WP_053310913.1 | -
OXGDC2: 2-oxoglutarate decarboxylase | 2-Oxoglutarate + H+ + Thiamine diphosphate => CO2 + Succinate semialdehyde-thiamin diphosphate anion | cytosol | 4.1.1.71 | WP_053312180.1 | -
SHCHCS2: 2-succinyl-6-hydroxy-2,4-cyclohexadiene 1-carboxylate synthase | Isochorismate + Succinate semialdehyde-thiamin diphosphate anion => 2-Succinyl-6-hydroxy-2,4-cyclohexadiene-1-carboxylate + Pyruvate + Thiamine diphosphate | cytosol | - | WP_053312180.1 | -
SUCBZS: O-succinylbenzoate-CoA synthase | 2-Succinyl-6-hydroxy-2,4-cyclohexadiene-1-carboxylate => H2O + O-Succinylbenzoate | cytosol | 4.2.1.113 | WP_053312177.1 | -
SUCBZL: O-succinylbenzoate-CoA ligase | ATP + Coenzyme A + O-Succinylbenzoate => AMP + Diphosphate + O-Succinylbenzoyl-CoA | cytosol | 6.2.1.26 | WP_053312176.1 | -
DHNCOAS: 1,4-dihydroxy-2-napthoyl-CoA synthase | H+ + O-Succinylbenzoyl-CoA => 1,4-dihydroxy-2-napthoyl-CoA + H2O | cytosol | - | WP_053312178.1 | -
DHNCOAT: 1,4-dihydroxy-2-napthoyl-CoA thioesterase | 1,4-dihydroxy-2-napthoyl-CoA + H2O => Coenzyme A + 1,4-Dihydroxy-2-naphthoate + H+ | cytosol | - | WP_080996342.1 | -
NPHS: Naphthoate synthase | O-Succinylbenzoyl-CoA => Coenzyme A + 1,4-Dihydroxy-2-naphthoate | cytosol | 4.1.3.36 | WP_053311701.1 or WP_053312178.1 | -
THZPSN3: Thiazole phosphate synthesis | ATP + Dehydroglycine + 1-deoxy-D-xylulose 5-phosphate + H+ + IscS with bound sulfur + Nicotinamide adenine dinucleotide phosphate - reduced => 4-Methyl-5-(2-phosphoethyl)-thiazole + AMP + CO2 + 2 H2O + IscS sulfur acceptor protein + Nicotinamide adenine dinucleotide phosphate + Diphosphate | cytosol | - | WP_053309786.1 and WP_053309788.1 and WP_053309789.1 and WP_053310326.1 and WP_053310407.1 | -
ICYSDS: ISC Cysteine desulfuration | L-Cysteine + IscS sulfur acceptor protein => L-Alanine + IscS with bound sulfur | cytosol | - | WP_053310407.1 | -
I2FE2SR: ISC [2Fe-2S] regeneration | [2Fe-1S] desulfurated iron-sulfur cluster + IscS with bound sulfur + IscU scaffold protein => 4 H+ + IscS sulfur acceptor protein + IscU with bound [2Fe-2S] cluster | cytosol | - | WP_053310406.1 and WP_053310407.1 | -
I2FE2SS2: ISC [2Fe-2S] Synthesis II | Flavin adenine dinucleotide reduced + 2 Fe2+ + 2 IscS with bound sulfur + IscU with bound [2Fe-2S] cluster => Flavin adenine dinucleotide oxidized + 6 H+ + 2 IscS sulfur acceptor protein + IscU with two bound [2Fe-2S] clusters | cytosol | - | WP_053310406.1 and WP_053310407.1 and WP_053311406.1 | -
I4FE4SR: ISC [4Fe-4S] Reduction | Flavin adenine dinucleotide reduced + 2 H+ + IscU with two bound [2Fe-2S] clusters => Flavin adenine dinucleotide oxidized + IscU with bound [4Fe-4S] cluster | cytosol | - | WP_053310406.1 | -
I4FE4ST: ISC [4Fe-4S] Transfer | 4 H+ + IscU with bound [4Fe-4S] cluster => [4Fe-4S] iron-sulfur cluster + IscU scaffold protein | cytosol | - | WP_053310405.1 and WP_053310406.1 | -
LIPOS: Lipoate synthase | [4Fe-4S] iron-sulfur cluster + 2 S-Adenosyl-L-methionine + H+ + Nicotinamide adenine dinucleotide + Octanoate (protein bound) => [2Fe-2S] iron-sulfur cluster + 2 5'-Deoxyadenosine + 2 Fe2+ + Lipoate (protein bound) + 2 L-Methionine + Nicotinamide adenine dinucleotide - reduced | cytosol | - | WP_053310281.1 | -
BTS5: Biotin synthase | [2Fe-2S] iron-sulfur cluster + S-Adenosyl-L-methionine + Dethiobiotin => [2Fe-1S] desulfurated iron-sulfur cluster + Biotin + 5'-Deoxyadenosine + H+ + L-Methionine | cytosol | - | WP_053309290.1 | -
BTS3r: Biotin synthase | Dethiobiotin + 2 Sulfur <=> Biotin + Hydrogen sulfide | cytosol | 2.8.1.6 | - | -
5DOAN: 5'-deoxyadenosine nuclosidase | 5'-Deoxyadenosine + H2O => 5'-deoxyribose + Adenine | cytosol | - | WP_053310797.1 | -
FCLT: Ferrochelatase | Fe2+ + Protoporphyrin => 2 H+ + Protoheme | cytosol | 4.99.1.1 | WP_053310239.1 | -
SHCHF: Sirohydrochlorin ferrochelatase | Fe2+ + Sirohydrochlorin => 3 H+ + Siroheme | cytosol | 4.99.1.4 | WP_053310514.1 | -
I2FE2ST: ISC [2Fe-2S] Transfer | 4 H+ + IscU with bound [2Fe-2S] cluster => [2Fe-2S] iron-sulfur cluster + IscU scaffold protein | cytosol | - | WP_053310405.1 and WP_053310406.1 | -
MOADSUx: MoaD sulfuration (nadh, assumed) | IscS with bound sulfur + MoaD Protein with bound AMP + Nicotinamide adenine dinucleotide - reduced => AMP + IscS sulfur acceptor protein + MoaD Protein with thiocarboxylate + Nicotinamide adenine dinucleotide | cytosol | - | WP_053310203.1 and WP_053310407.1 | -
MPTS: Molybdopterin synthase | Cyclic pyranopterin monophosphate + Cu2+ + 2 MoaD Protein with thiocarboxylate => 5 H+ + 2 MoaD Protein with carboxylate + Molybdopterin | cytosol | - | WP_053310202.1 and WP_053310203.1 | -
MPTSS: Molybdopterin synthase sulfurylase | ATP + H+ + MoaD Protein with carboxylate => MoaD Protein with bound AMP + Diphosphate | cytosol | - | WP_053310876.1 or WP_053312035.1 | -
MPTAT: Molybdopterin adenylyltransferase | ATP + H+ + Molybdopterin => Adenylated molybdopterin + Diphosphate | cytosol | 2.7.7.75 | WP_053310205.1 | -
BMOCOS: Bis-molybdenum cofactor synthase | Molybdenum cofactor + Adenylated molybdopterin => AMP + Bis-molybdenum cofactor + Cu2+ | cytosol | - | WP_053312036.1 | -
BMOGDS1: Bis-molybdopterin guanine dinucleotide synthase (single GDP) | Bis-molybdenum cofactor + GTP + H+ => Bis-molybdopterin mono-guanine dinucleotide + Diphosphate | cytosol | - | WP_053311513.1 | -
BMOGDS2: Bis-molybdopterin guanine dinucleotide synthase | Bis-molybdopterin mono-guanine dinucleotide + GTP + H+ => Bis-molybdopterin guanine dinucleotide + Diphosphate | cytosol | - | WP_053311513.1 | -
MOCOS: Molybdenum cofactor synthase | 2 H+ + Molybdate + Adenylated molybdopterin => AMP + Cu2+ + H2O + Molybdenum cofactor | cytosol | - | WP_053312036.1 | -
GLUCYS: Gamma-glutamylcysteine synthetase | ATP + L-Cysteine + L-Glutamate => ADP + Gamma-L-Glutamyl-L-cysteine + H+ + Phosphate | cytosol | 6.3.2.2 | WP_053311349.1 | -
GTHS: Glutathione synthetase | ATP + Gamma-L-Glutamyl-L-cysteine + Glycine => ADP + Reduced glutathione + H+ + Phosphate | cytosol | 6.3.2.3 | WP_053308733.1 | -
FALGTHLs: Formaldehyde glutathione ligase (spontaneous) | Formaldehyde + Reduced glutathione <=> Hydroxymethylglutathione | cytosol | 4.4.1.22 | none (spontaneous) | -
FALDH2: Formaldehyde dehydrogenase | Hydroxymethylglutathione + Nicotinamide adenine dinucleotide <=> S-Formylglutathione + H+ + Nicotinamide adenine dinucleotide - reduced | cytosol | 1.1.1, 1.1.1.284 | WP_053310349.1 | -
SFGTHi: S-Formylglutathione hydralase | S-Formylglutathione + H2O => Formate + Reduced glutathione + H+ | cytosol | 3.1.2.12 | WP_053310350.1 | -
GTHOr: Glutathione oxidoreductase | Oxidized glutathione + H+ + Nicotinamide adenine dinucleotide phosphate - reduced <=> 2 Reduced glutathione + Nicotinamide adenine dinucleotide phosphate | cytosol | 1.8.1.7 | WP_053309743.1 | -
GLUTRS: Glutamyl-tRNA synthetase | ATP + L-Glutamate + TRNA (Glu) => AMP + L-Glutamyl-tRNA(Glu) + Diphosphate | cytosol | 6.1.1.24 | WP_053310968.1 | -
GLUTRR: Glutamyl-tRNA reductase | L-Glutamyl-tRNA(Glu) + H+ + Nicotinamide adenine dinucleotide phosphate - reduced => L-Glutamate 1-semialdehyde + Nicotinamide adenine dinucleotide phosphate + TRNA (Glu) | cytosol | 1.2.1.70 | WP_053311918.1 | -
G1SAT: Glutamate-1-semialdehyde aminotransferase | L-Glutamate 1-semialdehyde <=> 5-Amino-4-oxopentanoate | cytosol | 5.4.3.8 | WP_053311283.1 | -
PPBNGS: Porphobilinogen synthase | 2 5-Amino-4-oxopentanoate => H+ + 2 H2O + Porphobilinogen | cytosol | 4.2.1.24 | WP_053309763.1 | -
HMBS: Hydroxymethylbilane synthase | H2O + 4 Porphobilinogen => Hydroxymethylbilane + 4 Ammonium | cytosol | 4.3.1.8 | WP_053311404.1 | -
UPP3S: Uroporphyrinogen-III synthase | Hydroxymethylbilane => H2O + Uroporphyrinogen III | cytosol | 4.2.1.75 | WP_053311403.1 | -
UPP3MT: Uroporphyrinogen methyltransferase | 2 S-Adenosyl-L-methionine + Uroporphyrinogen III => 2 S-Adenosyl-L-homocysteine + Dihydrosirohydrochlorin + H+ | cytosol | 2.1.1.107 | WP_053310514.1 or WP_053311402.1 | -
SHCHD2: Sirohydrochlorin dehydrogenase (NAD) | Dihydrosirohydrochlorin + Nicotinamide adenine dinucleotide => H+ + Nicotinamide adenine dinucleotide - reduced + Sirohydrochlorin | cytosol | 1.3.1.76 | WP_053310514.1 | -
UPPDC1: Uroporphyrinogen decarboxylase (uroporphyrinogen III) | 4 H+ + Uroporphyrinogen III => 4 CO2 + Coproporphyrinogen III | cytosol | 4.1.1.37 | WP_053309815.1 | -
CPPPGO: Coproporphyrinogen oxidase (O2 required) | Coproporphyrinogen III + 2 H+ + O2 => 2 CO2 + 2 H2O + Protoporphyrinogen IX | cytosol | 1.3.3.3 | WP_053312203.1 or WP_053312332.1 | -
PPPGO: Protoporphyrinogen oxidase (aerobic) | 1.5 O2 + Protoporphyrinogen IX => 3 H2O + Protoporphyrin | cytosol | 1.3.3.4 | WP_053308844.1 or WP_053311916.1 | -
PPPGO3: Protoporphyrinogen oxidase (anaerobic) | 3 Fumarate + Protoporphyrinogen IX => Protoporphyrin + 3 Succinate | cytosol | 1.3.3.4 | WP_053308844.1 | -
CPPPGO2: Oxygen Independent coproporphyrinogen-III oxidase | 2 S-Adenosyl-L-methionine + Coproporphyrinogen III => 2 CO2 + 2 5'-Deoxyadenosine + 2 L-Methionine + Protoporphyrinogen IX | cytosol | 1.3.99.22 | WP_053308744.1 or WP_053309806.1 | -
OHPBAT: O-Phospho-4-hydroxy-L-threonine:2-oxoglutarate aminotransferase | L-Glutamate + 2-Oxo-3-hydroxy-4-phosphobutanoate <=> 2-Oxoglutarate + O-Phospho-4-hydroxy-L-threonine | cytosol | 2.6.1.52 | WP_053310008.1 | -
SEPHCHCS: 2-succinyl-5-enolpyruvyl-6-hydroxy-3-cyclohexene-1-carboxylate synthase | 2-Oxoglutarate + H+ + Isochorismate => 2-succinyl-5-enolpyruvyl-6-hydroxy-3-cyclohexene-1-carboxylate + CO2 | cytosol | 2.2.1.9 | WP_053312180.1 | -
SHCHCS3: 2-succinyl-6-hydroxy-2,4-cyclohexadiene 1-carboxylate synthase | 2-succinyl-5-enolpyruvyl-6-hydroxy-3-cyclohexene-1-carboxylate => 2-Succinyl-6-hydroxy-2,4-cyclohexadiene-1-carboxylate + Pyruvate | cytosol | 4.2.99.20 | WP_053312179.1 | -
4HTHRS: 4-Hydroxy-L-threonine synthase | H2O + O-Phospho-4-hydroxy-L-threonine => 4-Hydroxy-L-threonine + Phosphate | cytosol | 4.2.3.1 | WP_053310810.1 | -
4HTHRK: 4-Hydroxy-L-threonine kinase | 4-Hydroxy-L-threonine + ATP => ADP + H+ + O-Phospho-4-hydroxy-L-threonine | cytosol | 2.7.1 | WP_053310996.1 | -
AMPMS: 4-amino-2-methyl-5-phosphomethylpyrimidine synthetase | 5-amino-1-(5-phospho-D-ribosyl)imidazole + H2O => 4-Amino-2-methyl-5-phosphomethylpyrimidine + 2 Formate + 4 H+ | cytosol | - | WP_053309791.1 | -
PMPK: Phosphomethylpyrimidine kinase | 4-Amino-2-methyl-5-phosphomethylpyrimidine + ATP => 2-Methyl-4-amino-5-hydroxymethylpyrimidine diphosphate + ADP | cytosol | 2.7.4.7 | WP_053311617.1 | -
2MAHMP: 2-Methyl-4-amino-5-hydroxymethylpyrimidine diphosphatase | 2-Methyl-4-amino-5-hydroxymethylpyrimidine diphosphate + H2O => 4-Amino-2-methyl-5-phosphomethylpyrimidine + H+ + Phosphate | cytosol | - | WP_053309857.1 | -
AMPMS2: 4-amino-2-methyl-5-phosphomethylpyrimidine synthetase | 5-amino-1-(5-phospho-D-ribosyl)imidazole + H2O + Nicotinamide adenine dinucleotide => 4-Amino-2-methyl-5-phosphomethylpyrimidine + 2 Formate + 3 H+ + Nicotinamide adenine dinucleotide - reduced | cytosol | - | WP_053309791.1 | -
ASP1DC: Aspartate 1-decarboxylase | L-Aspartate + H+ => Beta-Alanine + CO2 | cytosol | 4.1.1.15 | WP_053310017.1 | -
PANTS: Pantothenate synthase | Beta-Alanine + ATP + (R)-Pantoate => AMP + H+ + (R)-Pantothenate + Diphosphate | cytosol | 6.3.2.1 | WP_053311316.1 | -
PNTK: Pantothenate kinase | ATP + (R)-Pantothenate => D-4'-Phosphopantothenate + ADP + H+ | cytosol | 2.7.1.33 | WP_053309849.1 | -
PPNCL2: Phosphopantothenate-cysteine ligase | D-4'-Phosphopantothenate + CTP + L-Cysteine => N-((R)-4-Phosphopantothenoyl)-L-cysteine + CMP + H+ + Diphosphate | cytosol | 6.3.2.5 | WP_053309713.1 | -
PPCDC: Phosphopantothenoylcysteine decarboxylase | N-((R)-4-Phosphopantothenoyl)-L-cysteine + H+ => CO2 + Pantetheine 4'-phosphate | cytosol | 4.1.1.36 | WP_053309713.1 | -
PTPATi: Pantetheine-phosphate adenylyltransferase | ATP + H+ + Pantetheine 4'-phosphate => Dephospho-CoA + Diphosphate | cytosol | 2.7.7.3 | WP_053309709.1 | -
DPCOAK: Dephospho-CoA kinase | ATP + Dephospho-CoA => ADP + Coenzyme A + H+ | cytosol | 2.7.1.24 | WP_053311337.1 | -
ASPO3: L-aspartate oxidase | L-Aspartate + Ubiquinone-8 => H+ + Iminoaspartate + Ubiquinol-8 | cytosol | - | WP_053310726.1 | -
ASPO5: L-aspartate oxidase | L-Aspartate + Fumarate => H+ + Iminoaspartate + Succinate | cytosol | 1.5.99 | WP_053310726.1 | -
ASPO6: L-aspartate oxidase | L-Aspartate + O2 => H+ + Hydrogen peroxide + Iminoaspartate | cytosol | 1.4.3.16 | WP_053310726.1 | -
BTS2: Biotin synthase (ala-L producing) | L-Cysteine + Dethiobiotin => L-Alanine + Biotin + 2 H+ | cytosol | - | WP_053309290.1 | -
BTS4: Biotin synthase | S-Adenosyl-L-methionine + Dethiobiotin + Sulfur => Biotin + 5'-Deoxyadenosine + H+ + L-Methionine | cytosol | 2.8.1.6 | WP_053309290.1 | -
CBIAT: Cobinamide adenyltransferase | ATP + Cobinamide + H+ <=> Adenosyl cobinamide + Inorganic triphosphate | cytosol | 2.5.1.17 | WP_053310192.1 | -
CBLAT: Cob(I)alamin adenosyltransferase | ATP + Cob(I)alamin + H+ <=> Adenosylcobalamin + Inorganic triphosphate | cytosol | 2.5.1.17 | WP_053310192.1 | -
CBIAT_DELETE: Cobinamide adenyltransferase | ATP + Cobinamide + H2O => Adenosyl cobinamide + Phosphate + Diphosphate | cytosol | - | WP_053310192.1 | -
CBLAT_DELETE: Cob(I)alamin adenosyltransferase | ATP + Cob(I)alamin + H2O => Adenosylcobalamin + Phosphate + Diphosphate | cytosol | 2.5.1.17 | WP_053310192.1 | -
CHRPL: Chorismate pyruvate lyase | Chorismate => 4-Hydroxybenzoate + Pyruvate | cytosol | 4.1.3.40 | WP_080996391.1 | -
CPMPS: Cyclic pyranopterin monophosphate synthase | GTP + H2O => Cyclic pyranopterin monophosphate + Diphosphate | cytosol | 4.1.99.18 | WP_053310204.1 and WP_053310206.1 | -
DB4PS: 3,4-Dihydroxy-2-butanone-4-phosphate synthase | D-Ribulose 5-phosphate => 3,4-dihydroxy-2-butanone 4-phosphate + Formate + H+ | cytosol | 4.1.99.12 | WP_053308971.1 or WP_053310911.1 or WP_053312328.1 | -
RBFSa: Riboflavin synthase | 4-(1-D-Ribitylamino)-5-aminouracil + 3,4-dihydroxy-2-butanone 4-phosphate => 6,7-Dimethyl-8-(1-D-ribityl)lumazine + 2 H2O + Phosphate | cytosol | 2.5.1.78 | WP_005440184.1 or WP_053311502.1 | -
RBFSb: Riboflavin synthase | 2 6,7-Dimethyl-8-(1-D-ribityl)lumazine => 4-(1-D-Ribitylamino)-5-aminouracil + Riboflavin | cytosol | 2.5.1.9 | WP_005440184.1 or WP_053310910.1 | -
FLVR: Flavin reductase | H+ + Nicotinamide adenine dinucleotide phosphate - reduced + Riboflavin => Nicotinamide adenine dinucleotide phosphate + Reduced riboflavin | cytosol | 1.5.1.41 | WP_053312209.1 or (WP_053311200.1 and WP_080996384.1) | -
FLVRx: Flavin reductase (NAD) | H+ + Nicotinamide adenine dinucleotide - reduced + Riboflavin => Nicotinamide adenine dinucleotide + Reduced riboflavin | cytosol | 1.5.1.41 | WP_053312209.1 | -
RBFK: Riboflavin kinase | ATP + Riboflavin => ADP + FMN + H+ | cytosol | 2.7.1.26 | WP_053308997.1 or WP_053311231.1 | -
FMNAT: FMN adenylyltransferase | ATP + FMN + H+ => Flavin adenine dinucleotide oxidized + Diphosphate | cytosol | 2.7.7.2 | WP_053311231.1 | -
FMNRx: FMN reductase | FMN + H+ + Nicotinamide adenine dinucleotide - reduced => Reduced FMN + Nicotinamide adenine dinucleotide | cytosol | 1.5.1.42 | WP_053311116.1 or WP_053312209.1 | -
FMNRx2: FMN reductase | FMN + H+ + Nicotinamide adenine dinucleotide phosphate - reduced => Reduced FMN + Nicotinamide adenine dinucleotide phosphate | cytosol | 1.5.1.39 | WP_053312209.1 or (WP_053311200.1 and WP_080996384.1) | -
E4PD: Erythrose 4-phosphate dehydrogenase | D-Erythrose 4-phosphate + H2O + Nicotinamide adenine dinucleotide <=> 4-Phospho-D-erythronate + 2 H+ + Nicotinamide adenine dinucleotide - reduced | cytosol | 1.2.1.72 | WP_053310168.1 or WP_053311393.1 or WP_053311419.1 | -
PERD: Erythronate 4-phosphate (4per) dehydrogenase | 4-Phospho-D-erythronate + Nicotinamide adenine dinucleotide <=> H+ + Nicotinamide adenine dinucleotide - reduced + 2-Oxo-3-hydroxy-4-phosphobutanoate | cytosol | 1.1.1.290 | WP_053311838.1 | -
FADRx: FAD reductase | Flavin adenine dinucleotide oxidized + H+ + Nicotinamide adenine dinucleotide - reduced => Flavin adenine dinucleotide reduced + Nicotinamide adenine dinucleotide | cytosol | 1.5.1.45 | WP_053312209.1 | -
FADRx2: FAD reductase | Flavin adenine dinucleotide oxidized + H+ + Nicotinamide adenine dinucleotide phosphate - reduced => Flavin adenine dinucleotide reduced + Nicotinamide adenine dinucleotide phosphate | cytosol | 1.5.1.45 | WP_053311200.1 and WP_080996384.1 | -
FE3Ri: Fe(III) reduction | Flavin adenine dinucleotide reduced + 2 Fe3+ => Flavin adenine dinucleotide oxidized + 2 Fe2+ + 2 H+ | cytosol | - | WP_053312209.1 | -
GDPDPK: GDP diphosphokinase | ATP + GDP => AMP + H+ + Guanosine 3',5'-bis(diphosphate) | cytosol | 2.7.6.5 | WP_053310739.1 or WP_053312219.1 | -
PPGPPDP: Guanosine-3',5'-bis(diphosphate) 3'-diphosphatase | H2O + Guanosine 3',5'-bis(diphosphate) => GDP + Diphosphate | cytosol | 3.1.7.2 | WP_053312219.1 | -
GTPCI: GTP cyclohydrolase I | GTP + H2O => 2-Amino-4-hydroxy-6-(erythro-1,2,3-trihydroxypropyl)dihydropteridine triphosphate + Formate + H+ | cytosol | 3.5.4.16 | WP_053312037.1 | -
DNTPPA: Dihydroneopterin triphosphate pyrophosphatase | 2-Amino-4-hydroxy-6-(erythro-1,2,3-trihydroxypropyl)dihydropteridine triphosphate + H2O => Dihydroneopterin monophosphate + H+ + Diphosphate | cytosol | 3.6.1.67 | WP_053309733.1 or WP_053310789.1 or WP_053311241.1 or WP_053311544.1 | -
DNMPPA: Dihydroneopterin monophosphate dephosphorylase | Dihydroneopterin monophosphate + H2O => Dihydroneopterin + Phosphate | cytosol | 3.6.1.- | WP_053309733.1 or WP_053311241.1 or WP_053311544.1 | -
DHNPA2r: Dihydroneopterin aldolase reversible | Dihydroneopterin <=> 6-hydroxymethyl dihydropterin + Glycolaldehyde | cytosol | 4.1.2.25 | WP_053311373.1 | -
HPPK2: 6-hydroxymethyl-dihydropterin pyrophosphokinase | 6-hydroxymethyl dihydropterin + ATP => 6-hydroxymethyl-dihydropterin pyrophosphate + AMP + H+ | cytosol | 2.7.6.3 | WP_053311314.1 or WP_053311372.1 | -
GTPCII2: GTP cyclohydrolase II (25drapp) | GTP + 3 H2O => 2,5-Diamino-6-(ribosylamino)-4-(3H)-pyrimidinone 5'-phosphate + Formate + 2 H+ + Diphosphate | cytosol | 3.5.4.25 | WP_053312328.1 | -
DHPPDA2: Diaminohydroxyphosphoribosylaminopryrimidine deaminase (25drapp) | 2,5-Diamino-6-(ribosylamino)-4-(3H)-pyrimidinone 5'-phosphate + H+ + H2O => 5-Amino-6-(5'-phosphoribosylamino)uracil + Ammonium | cytosol | 3.5.4.26 | WP_053310909.1 | -
APRAUR: 5-amino-6-(5-phosphoribosylamino)uracil reductase | 5-Amino-6-(5'-phosphoribosylamino)uracil + H+ + Nicotinamide adenine dinucleotide phosphate - reduced => 5-Amino-6-(5'-phosphoribitylamino)uracil + Nicotinamide adenine dinucleotide phosphate | cytosol | 1.1.1.193 | WP_053310909.1 | -
PMDPHT: Pyrimidine phosphatase | 5-Amino-6-(5'-phosphoribitylamino)uracil + H2O => 4-(1-D-Ribitylamino)-5-aminouracil + Phosphate | cytosol | 3.1.3.- | - | -
GTPDPK: GTP diphosphokinase | ATP + GTP => AMP + Guanosine 3'-diphosphate 5'-triphosphate + H+ | cytosol | 2.7.6.5 | WP_053310739.1 | -
GDPTPDP: Guanosine 3'-diphosphate 5'-triphosphate 3'-diphosphatase | Guanosine 3'-diphosphate 5'-triphosphate + H2O => GTP + Diphosphate | cytosol | 3.1.7.2 | WP_053312219.1 | -
GTPDPDP: Guanosine-5'-triphosphate,3'-diphosphate diphosphatase | Guanosine 3'-diphosphate 5'-triphosphate + H2O => H+ + Phosphate + Guanosine 3',5'-bis(diphosphate) | cytosol | 3.6.1.40 | WP_053312215.1 | -
HETZK: Hydroxyethylthiazole kinase | 4-Methyl-5-(2-hydroxyethyl)-thiazole + ATP => 4-Methyl-5-(2-phosphoethyl)-thiazole + ADP + H+ | cytosol | 2.7.1.50 | - | -
HMPK1: Hydroxymethylpyrimidine kinase (ATP) | 4-Amino-5-hydroxymethyl-2-methylpyrimidine + ATP => 4-Amino-2-methyl-5-phosphomethylpyrimidine + ADP + H+ | cytosol | 2.7.1.49 | WP_053310259.1 or WP_053310623.1 or WP_053311617.1 | -
ICHORS: Isochorismate synthase | Chorismate <=> Isochorismate | cytosol | 5.4.4.2 | WP_053312181.1 | -
LIPOCT: Lipoyl(octanoyl) transferase | H+ + Octanoyl-ACP (n-C8:0ACP) => Acyl carrier protein + Octanoate (protein bound) | cytosol | - | WP_053310280.1 | -
MOHMT: 3-methyl-2-oxobutanoate hydroxymethyltransferase | 3-Methyl-2-oxobutanoate + H2O + 5,10-Methylenetetrahydrofolate => 2-Dehydropantoate + 5,6,7,8-Tetrahydrofolate | cytosol | 2.1.2.11 | WP_053311315.1 | -
DPR: 2-dehydropantoate 2-reductase | 2-Dehydropantoate + H+ + Nicotinamide adenine dinucleotide phosphate - reduced => Nicotinamide adenine dinucleotide phosphate + (R)-Pantoate | cytosol | 1.1.1.169 | WP_053309755.1 or WP_053310880.1 | -
NADDP: NAD diphosphatase | H2O + Nicotinamide adenine dinucleotide => AMP + 2 H+ + NMN | cytosol | 3.6.1.9 | WP_053309844.1 or WP_053310257.1 | -
NMNAT: Nicotinamide-nucleotide adenylyltransferase | ATP + H+ + NMN => Nicotinamide adenine dinucleotide + Diphosphate | cytosol | 2.7.7.18 | WP_053311068.1 | -
NADK: NAD kinase | ATP + Nicotinamide adenine dinucleotide => ADP + H+ + Nicotinamide adenine dinucleotide phosphate | cytosol | 2.7.1.23 | WP_053310361.1 | -
NADS1: NAD synthase (nh3) | ATP + Deamino-NAD+ + Ammonium => AMP + H+ + Nicotinamide adenine dinucleotide + Diphosphate | cytosol | 6.3.1.5 | WP_053311069.1 | -
NMNR: Nmn hydrolysis | H2O + NMN => Phosphate + N Ribosylnicotinamide C11H15N2O5 | extracellular space | 3.1.3.5 | WP_053311200.1 or WP_053312305.1 | -
NNAM: Nicotinamidase | H2O + Nicotinamide => Nicotinate + Ammonium | cytosol | 3.5.1.19 | WP_053310043.1 or WP_053312080.1 | -
NAMNPP: Nicotinic acid mononucleotide pyrophosphorylase | ATP + H2O + Nicotinate + 5-Phospho-alpha-D-ribose 1-diphosphate => ADP + Nicotinate D-ribonucleotide + Phosphate + Diphosphate | cytosol | 6.3.4.21 | WP_053312078.1 | -
OCTNLL: Octanoate non-lipoylated apo domain ligase | ATP + H+ + Octanoate (n-C8:0) => AMP + Octanoate (protein bound) + Diphosphate | cytosol | - | WP_053310823.1 | -
PYDAMK: Pyridoxamine kinase | ATP + Pyridoxamine => ADP + H+ + Pyridoxamine 5'-phosphate | cytosol | 2.7.1.35 | WP_053310623.1 | -
RNMK: Ribosylnicotinamide kinase | ATP + N Ribosylnicotinamide C11H15N2O5 => ADP + H+ + NMN | cytosol | 2.7.1.22 | WP_053311937.1 | -
TMK: Thiamine kinase | ATP + Thiamin => ADP + H+ + Thiamin monophosphate | cytosol | 2.7.1.89 | - | -
TYRL: Tyrosine lyase | S-Adenosyl-L-methionine + Nicotinamide adenine dinucleotide phosphate - reduced + L-Tyrosine => P-Cresol + 5'-Deoxyadenosine + Dehydroglycine + H+ + L-Methionine + Nicotinamide adenine dinucleotide phosphate | cytosol | 4.1.99.19 | WP_053309787.1 | -